1261057.4 (emmamglass/bacterialvaginosis_interactions): Cysteine and methionine metabolism
Organism: Gardnerella vaginalis JCP7275
15 reactions and 16 genes.
The model file names no subsystems; reactions are grouped by the subsystem or pathway that their identifiers have in BiGG, VMH, KEGG or MetaCyc, so a group may be only a fragment of its pathway.
The model names genes by KEGG entries, such as gvh:HMPREF9231_0552. These are probably homologs, not this organism's own genes.

- L-Serine + Acetyl-CoA ⇌ O-Acetyl-L-serine + CoA in the cytosol. Serine Acetyltransferase (EC 2.3.1.30), encoded by gvh:HMPREF9231_0552 or mpl:Mpal_1220.
- H2S + O-Acetyl-L-serine → Acetate + L-Cysteine in the cytosol. Cysteine Synthase (EC 2.5.1.47, 2.5.1.65), encoded by pfla:Pflav_073950 or gvg:HMPREF0421_21031.
- Mercaptopyruvate + L-Glutamate ⇌ 2-Oxoglutarate + L-Cysteine in the cytosol. CGT (EC 2.6.1.1, 2.6.1.3), encoded by gvg:HMPREF0421_20325.
- L-Cysteate + 2-Oxoglutarate ⇌ 3-Sulfopyruvate + L-Glutamate in the cytosol. L-Cysteate:2-oxoglutarate aminotransferase (EC 2.6.1.1), encoded by gvg:HMPREF0421_20325.
- 3-Sulfinoalanine + 2-Oxoglutarate ⇌ 3-Sulfinopyruvate + L-Glutamate in the cytosol. 3-Sulfino-L-Alanine:2-Oxoglutarate Aminotransferase (EC 2.6.1.1), encoded by gvg:HMPREF0421_20325.
- 5-Methylthioadenosine + H2O ⇌ 5-Methylthio-D-ribose + Adenine in the cytosol. 5'-methylthioadenosine nucleosidase (EC 3.2.2.16, 3.2.2.9), encoded by gvh:HMPREF9231_1204 or gvg:HMPREF0421_20379.
- S-Adenosyl-homocysteine + H2O ⇌ S-Ribosylhomocysteine + Adenine in the cytosol. S-Adenosyl-L-homocysteine homocysteinylribohydrolase (EC 3.2.2.9), encoded by gvh:HMPREF9231_1204 or gvg:HMPREF0421_20379.
- S-Ribosylhomocysteine → N-(3-Oxododecanoyl)homoserine lactone + Homocysteine in the cytosol. S-(5-deoxy-D-ribos-5-yl)-L-homocysteine homocysteine-lyase[(4S)-4,5-dihydroxypentan-2,3-dione-forming] (EC 4.4.1.21), encoded by gvg:HMPREF0421_20913.
- Homocysteine + 5-Methyltetrahydrofolate ⇌ L-Methionine + Tetrahydrofolate in the cytosol. 5-Methyltetrahydrofolate:L-homocysteine S-methyltransferase (EC 2.1.1.13), encoded by daa:AKL17_2636.
- H2O + ATP + L-Methionine → Phosphate + PPi + S-Adenosyl-L-methionine + H+ in the cytosol. Methionine Adenosyltransferase (EC 2.5.1.6), encoded by gvg:HMPREF0421_20762.
- DNA cytosine + S-Adenosyl-L-methionine ⇌ DNA 5-methylcytosine + S-Adenosyl-homocysteine + H+ in the cytosol. DNA (cytosine-5-)-methyltransferase (EC 2.1.1.37), encoded by ank:AnaeK_3948.
- H2O + S-Adenosyl-homocysteine ⇌ Homocysteine + Adenosine in the cytosol. ADENOSYLHOMOCYSTEINASE-RXN (EC 3.3.1.1), encoded by gvg:HMPREF0421_20382.
- Homocysteine + 5-Methyltetrahydropteroyltri-L-glutamate → L-Methionine + Tetrahydropteroyltri-L-glutamate in the cytosol. 5-Methyltetrahydropteroyltriglutamate---Homocysteine S-Methyltransferase (EC 2.1.1.14), encoded by gvh:HMPREF9231_0819.
- 3-Mercaptolactate + NAD ⇌ NADH + H+ + Mercaptopyruvate in the cytosol. 3-Mercaptolactate:NAD+ oxidoreductase (EC 1.1.1.27), encoded by gvh:HMPREF9231_0845 or gvg:HMPREF0421_20527.
- L-Serine ⇌ Dehydroalanine + H2O in the cytosol. L-Serine hydro-lyase (deaminating) (EC 4.3.1.17), encoded by gvg:HMPREF0421_20456.